One subsystem of 1263048.0 (lanl/friendlyNets), a genome-scale metabolic model of Bacteroides intestinalis CAG:315: 16 reactions and 18 genes.
The model file names no subsystems; reactions are grouped by the subsystem or pathway that their identifiers have in BiGG, VMH, KEGG or MetaCyc, so a group may be only a fragment of its pathway.

reaction | equation | compartment | EC | gene rule | PMID
UDP-glucose:NAD+ 6-oxidoreductase | UDP-glucose + H2O + 2 NAD <=> UDPglucuronate + 2 NADH + 3 H+ | cytosol | 1.1.1.22 | CDD91838.1 or CDD94103.1 | -
ATP:D-ribulose 5-phosphotransferase | D-Ribulose + ATP => ADP + H+ + D-Ribulose5-phosphate | cytosol | 2.7.1.16, 2.7.1.47 | CDD92900.1 | -
5-Dehydro-4-deoxy-D-glucuronate ketol-isomerase | 5-Dehydro-4-deoxy-D-glucuronate <=> 2,5-Diketo-3-deoxy-D-gluconate | cytosol | 5.3.1.17 | CDD94513.1 | -
2-Dehydro-3-deoxy-D-gluconate:NAD+ 5-oxidoreductase | 2-keto-3-deoxygluconate + NAD <=> NADH + H+ + 2,5-Diketo-3-deoxy-D-gluconate | cytosol | 1.1.1.125, 1.1.1.127 | CDD94511.1 | -
L-Arabinose aldose-ketose-isomerase | L-Arabinose <=> L-Ribulose | cytosol | 5.3.1.4 | CDD92898.1 | -
ATP:L-ribulose 5-phosphotransferase | ATP + L-Ribulose => ADP + H+ + L-ribulose-5-phosphate | cytosol | 2.7.1.16 | CDD92900.1 | -
L-ribulose-5-phosphate 4-epimerase | L-ribulose-5-phosphate <=> D-Xylulose5-phosphate | cytosol | 5.1.3.4 | CDD92897.1 | -
D-Galacturonate aldose-ketose-isomerase | D-Galacturonate <=> D-Tagaturonate | cytosol | 5.3.1.12 | CDD91866.1 or CDD91089.1 | -
D-Altronate:NAD+ 3-oxidoreductase | D-Altronate + NAD <=> NADH + H+ + D-Tagaturonate | cytosol | 1.1.1.58 | CDD91864.1 | -
D-Galacturonate aldose-ketose-isomerase | galacturonate <=> D-Tagaturonate | cytosol | 5.3.1.12 | CDD91866.1 or CDD91089.1 | -
ATP:L-xylulose 1-phosphotransferase | L-Lyxulose + ATP => L-Xylulose 1-phosphate + ADP + H+ | cytosol | 2.7.1.5 | CDD95243.1 | -
D-altronate hydro-lyase (2-dehydro-3-deoxy-D-gluconate-forming) | D-Altronate => H2O + 2-keto-3-deoxygluconate | cytosol | 4.2.1.7 | CDD90961.1 | -
D-Mannonate:NAD+ 5-oxidoreductase | D-Mannonate + NAD <=> D-Fructuronate + NADH + H+ | cytosol | 1.1.1.57 | CDD96873.1 or CDD91090.1 | -
D-glucuronate aldose-ketose-isomerase | Glucuronate <=> D-Fructuronate | cytosol | 5.3.1.12 | CDD91866.1 or CDD91089.1 | -
D-mannonate hydro-lyase | D-Mannonate => H2O + 2-keto-3-deoxygluconate | cytosol | 4.2.1.8 | CDD96874.1 or CDD91087.1 or CDD94750.1 | -
L-lyxose aldose-ketose-isomerase | L-Lyxulose <=> L-Lyxose | cytosol | 5.3.1.- | CDD95245.1 | -

Subsystem: Pentose and glucuronate interconversions